A KEGG organism pathway
Organism: Halorhabdus sp. CBA1104 (Prokaryotes > Archaea > Methanobacteriota > Halorhabdus)
The steps and any description are KEGG's general ones. This genome's genes are matched to them by orthology.

Interactions and regulation (reference wiring, genes placed by orthology):
- Hrd1104_05310 [moaD] activates Hrd1104_12035 [MOCS2B].

Genes:
- Hrd1104_12705: sulfurtransferase [K01011; EC 2.8.1.1, 2.8.1.2]
- Hrd1104_12710: sulfurtransferase [K01011; EC 2.8.1.1, 2.8.1.2]
- Hrd1104_12660: sulfurtransferase TusA family protein [K04085; EC 2.8.1.-]
- Hrd1104_12035: molybdopterin synthase [K03635; EC 2.8.1.12]
- moaA (Hrd1104_12020): GTP 3',8-cyclase MoaA [K03639; EC 4.1.99.22]
- Hrd1104_05310: MoaD/ThiS family protein [K03636]
- moaC (Hrd1104_12015): cyclic pyranopterin monophosphate synthase MoaC [K03637; EC 4.6.1.17]
- Hrd1104_05385: molybdenum cofactor biosynthesis protein [K03638; EC 2.7.7.75]
- Hrd1104_12010: MogA/MoaB family molybdenum cofactor biosynthesis protein [K03638; EC 2.7.7.75]
- Hrd1104_07180: tRNA sulfurtransferase [K03151; EC 2.8.1.4]
- Hrd1104_00595: small archaeal modifier protein 2 [K03154]

Name of this pathway: Sulfur relay system - Halorhabdus sp. CBA1104
KEGG pathway hala04122
Class: Genetic Information Processing > Folding, sorting and degradation
